Limonene and pinene degradation in Peptoniphilus duerdenii ATCC BAA-1640
Subsystem of 862517.3 (emmamglass/ProbioticsAndWomensHealth), a genome-scale metabolic model of Peptoniphilus duerdenii ATCC BAA-1640. It holds 8 reactions and 5 genes.
The model file names no subsystems; reactions are grouped by the subsystem or pathway that their identifiers have in BiGG, VMH, KEGG or MetaCyc, so a group may be only a fragment of its pathway.
Identifiers like lmoi:VV02_16325 are KEGG genes, often of other species, which seem to stand in for this genome's matching genes.

1. 4-isopropenyl-7-methyloxepan-2-one lactonohydrolase, EC 3.1.1.83
   (4S,7R)-4-Isopropenyl-7-methyl-2-oxo-oxepanone + H2O -> (3S)-6-Hydroxy-3-isopropenyl-heptanoate + H+  (cytosol)
   Genes: lmoi:VV02_16325 or fma:FMG_1381

2. limonene,NADPH:oxygen oxidoreductase, EC 1.14.13.107
   (+)-Limonene + NADPH + O2 + H+ -> Limonene oxide + H2O + NADP  (cytosol)
   Genes: sphb:EP837_02941

3. (S)-limonene,NADH:oxygen oxidoreductase, EC 1.14.13.107
   Limonene + NADH + O2 + H+ -> (4S)-Limonene-1,2-epoxide + H2O + NAD  (cytosol)
   Genes: sphb:EP837_02941

4. Limonene 1,2-Monooxygenase, EC 1.14.13.107
   NADH + O2 + H+ + (+)-Limonene -> H2O + NAD + Limonene oxide  (cytosol)
   Genes: sphb:EP837_02941

5. (S)-limonene,NADPH:oxygen oxidoreductase, EC 1.14.13.107
   NADPH + O2 + H+ + Limonene -> H2O + NADP + (4S)-Limonene-1,2-epoxide  (cytosol)
   Genes: sphb:EP837_02941

6. Aldehyde:NAD+ oxidoreductase, EC 1.2.1.3
   Perillaldehyde + H2O + NAD <-> Perillic acid + NADH + 2 H+  (cytosol)
   Genes: phar:NCTC13077_00186

7. cis-2-Methyl-5-isopropylhexa-2,5-dienoyl-CoA hydro-lyase, EC 4.2.1.17
   cis-2-Methyl-5-isopropylhexa-2,5-dienoyl-CoA + H2O <-> 3-Hydroxy-2,6-dimethyl-5-methylene-heptanoyl-CoA  (cytosol)
   Genes: aad:TC41_1394

8. trans-2-Methyl-5-isopropylhexa-2,5-dienoyl-CoA hydro-lyase, EC 4.2.1.17
   trans-2-Methyl-5-isopropylhexa-2,5-dienoyl-CoA + H2O <-> 3-Hydroxy-2,6-dimethyl-5-methylene-heptanoyl-CoA  (cytosol)
   Genes: aad:TC41_1394

Genes: lmoi:VV02_16325, fma:FMG_1381, sphb:EP837_02941, phar:NCTC13077_00186, aad:TC41_1394